One subsystem of Skeletal Muscle ['T1(81429)'] (ACabbia/tissueModels-distance), a genome-scale metabolic model of an organism or community that the file does not name: 9 reactions and 11 genes.
The model file names no subsystems; reactions are grouped by the subsystem or pathway that their identifiers have in BiGG, VMH, KEGG or MetaCyc, so a group may be only a fragment of its pathway.

reaction | equation | compartment | EC | gene rule | PMID
alanine-glyoxylate transaminase (irreversible), mitochondrial | L-alanine + glyoxylate → glycine + pyruvate | mitochondrion | 2.6.1.44 | HGNC:14404 or HGNC:14412 | -
alanine-glyoxylate transaminase (irreversible), (peroxisomal) | L-alanine + glyoxylate → glycine + pyruvate | peroxisome | 2.6.1.44 | HGNC:341 | -
L-asparaginase (mitochondrial) | L-asparagine + H2O → L-aspartate(1-) + ammonium | mitochondrion | 3.5.1.1, 3.5.1.38, 3.5.5.4 | HGNC:16448 | -
aspartate N-acetyltransferase, mitochondrial | acetyl-CoA(4-) + L-aspartate(1-) → N-acetyl-L-aspartate(2-) + coenzyme A(4-) + H+ | mitochondrion | 2.3.1.17 | - | -
aspartate transaminase | 2-oxoglutarate(2-) + L-aspartate(1-) ⇌ L-glutamate(1-) + oxaloacetate(2-) | mitochondrion | 2.6.1.1 | HGNC:4433 | -
N-Acetyl-L-aspartate amidohydrolase | N-acetyl-L-aspartate(2-) + H2O → acetate + L-aspartate(1-) | cytoplasm | 3.5.1.14, 3.5.1.15 | HGNC:24104 or HGNC:756 | -
aspartate transaminase | 2-oxoglutarate(2-) + L-aspartate(1-) ⇌ L-glutamate(1-) + oxaloacetate(2-) | cytoplasm | 2.6.1.1 | HGNC:4432 | -
L-alanine transaminase | 2-oxoglutarate(2-) + L-alanine ⇌ L-glutamate(1-) + pyruvate | cytoplasm | 2.6.1.2 | HGNC:18062 or HGNC:4552 | -
2-Oxoglutaramate amidohydrolase Glutamate metabolism EC:3.5.1.3 | 2-oxoglutaramate + H2O → 2-oxoglutarate(2-) + ammonium | cytoplasm | 3.5.1.111, 3.5.1.3 | HGNC:29878 | -

Subsystem: Alanine and Aspartate Metabolism